One subsystem of SRR9205996.asm1 (Gibbons-Lab/2021_microbiome_course_data), a genome-scale metabolic model of an organism or community that the file does not name: 27 reactions and 18 genes.
The model file names no subsystems; reactions are grouped by the subsystem or pathway that their identifiers have in BiGG, VMH, KEGG or MetaCyc, so a group may be only a fragment of its pathway.

reaction | equation | compartment | EC | gene rule | PMID
Acireductone dioxygenase | 1,2-Dihydroxy-5-(methylthio)pent-1-en-3-one + O2 → 4-Methylthio-2-oxobutanoate + Formate + H+ | cytosol | 1.13.11.54 | - | -
Methionine transaminase | 4-Methylthio-2-oxobutanoate + L-Glutamate ⇌ 2-Oxoglutarate + H+ + L-Methionine | cytosol | 2.6.1.5, 2.6.1.57 | k141_21_282 | -
Methionine adenosyltransferase | ATP + H2O + L-Methionine → S-Adenosyl-L-methionine + Phosphate + Diphosphate | cytosol | 2.5.1.6 | k141_14_30 | -
Cytosine 5 methyltransferase | S-Adenosyl-L-methionine + Cytosine ⇌ 5-Methylcytosine + S-Adenosyl-L-homocysteine + H+ | cytosol | 2.1.1.37 | - | -
S-adenosylhomocysteine nucleosidase | S-Adenosyl-L-homocysteine + H2O → Adenine + S-Ribosyl-L-homocysteine | cytosol | 3.2.2.9 | k141_21_210 | -
Adenosylhomocysteinase | S-Adenosyl-L-homocysteine + H2O ⇌ Adenosine + L-Homocysteine | cytosol | 3.3.1.1 | k141_14_31 | -
Cystathionine beta synthase | L-Homocysteine + L-Serine → L-Cystathionine + H2O | cytosol | 4.2.1.22 | k141_17_18 or k141_21_54 | -
Cystathionine g lyase | L-Cystathionine + H2O → 2-Oxobutanoate + L-Cysteine + Ammonium | cytosol | 4.4.1.1 | k141_10_221 or k141_21_55 | -
Metb1 (rev) | O Acetyl L homoserine + L-Cysteine ⇌ Acetate + L-Cystathionine + H+ | cytosol | 2.5.1.48 | k141_21_55 | -
HCYSS2 | Acetate + H+ + L-Homocysteine + Sulfite + Oxidized thioredoxin → O Acetyl L homoserine + Reduced thioredoxin + Thiosulfate | cytosol | - | k141_21_55 | -
O acetylhomoserine  thiol  lyase | O Acetyl L homoserine + Methanethiol → Acetate + H+ + L-Methionine | cytosol | 2.5.1.49 | k141_21_55 or (k141_10_221 and k141_21_54) | -
Methionine g lyase | H2O + L-Methionine → 2-Oxobutanoate + Methanethiol + Ammonium | cytosol | 4.4.1.11 | k141_10_221 or k141_21_55 | -
Methionine oxidation (spontaneous) | Hydrogen peroxide + L-Methionine → H2O + L-Methionine Sulfoxide | cytosol | - | none (spontaneous) | -
L-methionine-S-oxide reductase | L-Methionine Sulfoxide + Reduced thioredoxin → H2O + L-Methionine + Oxidized thioredoxin | cytosol | 1.8.4.13, 1.8.4.14 | k141_10_120 or k141_7_12 or (k141_10_120 and k141_7_12) | -
Methionine oxidation 2 (spontaneous) | Hydrogen peroxide + L-Methionine → H2O + L-methionine-R-sulfoxide | cytosol | - | none (spontaneous) | -
L-methionine-R-sulfoxide reductase | L-methionine-R-sulfoxide + Reduced thioredoxin → H2O + L-Methionine + Oxidized thioredoxin | cytosol | 1.8.4.14 | k141_10_120 or k141_17_47 or k141_7_12 or (k141_10_120 and k141_7_12) | -
MS_1 | L-Homocysteine + 5 Methyltetrahydropteroyltri L glutamate C25H36N8O12 ⇌ Tetrahydropteroyltri L glutamate C24H34N8O12 + L-Methionine | cytosol | - | k141_34_93 | -
O acetylhomoserine  thiol  lyase | O Acetyl L homoserine + Hydrogen sulfide → Acetate + H+ + L-Homocysteine | cytosol | 2.5.1.49 | k141_10_221 or k141_21_55 | -
Homocysteine S-methyltransferase | S-Adenosyl-L-methionine + L-Homocysteine → S-Adenosyl-L-homocysteine + H+ + L-Methionine | cytosol | 2.1.1.10 | k141_10_73 or k141_21_98 | -
Methionine synthase | 5-Methyltetrahydrofolate + L-Homocysteine → H+ + L-Methionine + 5,6,7,8-Tetrahydrofolate | cytosol | 2.1.1.13 | k141_15_8 or k141_21_98 or (k141_15_8 and k141_21_98) | -
5 methyltetrahydropteroyltriglutamate homocysteine S methyltransferase | L-Homocysteine + 5 Methyltetrahydropteroyltri L glutamate C25H36N8O12 → Tetrahydropteroyltri L glutamate C24H34N8O12 + L-Methionine | cytosol | 2.1.1.14 | k141_15_8 | -
O succinylhomoserine lyase  H2S | Hydrogen sulfide + O-Succinyl-L-homoserine ⇌ L-Homocysteine + Succinate + H+ | cytosol | 2.5.1.-, 2.5.1.48 | k141_10_221 or k141_21_55 | -
O-succinylhomoserine lyase (H2S) | Hydrogen sulfide + O-Succinyl-L-homoserine ⇌ H+ + L-Homocysteine + Succinate | cytosol | 2.5.1.-, 2.5.1.48 | k141_21_55 | -
Cystathionine b-lyase | L-Cystathionine + H2O → L-Homocysteine + Ammonium + Pyruvate | cytosol | 4.4.1.8 | k141_10_221 or k141_19_51 or k141_21_255 or k141_21_55 | -
O-succinylhomoserine lyase (L-cysteine) | L-Cysteine + O-Succinyl-L-homoserine → L-Cystathionine + H+ + Succinate | cytosol | 2.5.1.48 | k141_10_221 or k141_21_55 | -
Homoserine O trans acetylase | Acetyl-CoA + L-Homoserine → O Acetyl L homoserine + Coenzyme A | cytosol | 2.3.1.31 | k141_21_55 or k141_34_187 | -
O succinylhomoserine lyase  elimination   reversible | H2O + O-Succinyl-L-homoserine → 2-Oxobutanoate + H+ + Ammonium + Succinate | cytosol | 2.5.1.48, 4.2.99.9 | k141_10_221 or k141_21_55 | -

Genes: k141_21_210, k141_14_31, k141_21_55, k141_10_221, k141_21_54, k141_21_282, k141_19_51, k141_21_255, k141_17_18, k141_10_73, k141_21_98, k141_34_187, k141_14_30, k141_15_8, k141_10_120, k141_7_12, k141_17_47, k141_34_93

Subsystem: Methionine Metabolism